Exchange/demand reaction in Helicobacter pylori Hp P 11
Subsystem of AGORA2 Helicobacter pylori Hp P 11, a genome-scale metabolic model of Helicobacter pylori Hp P 11, version 2.01. It holds 124 reactions and 105 genes.
Reactions are grouped by the subsystem they have in other AGORA2 strains.

1. Demand for ATP, Cytosolic
   ATP + H2O -> ADP + H+ + phosphate  (cytoplasm)

2. DNA replication
   -> DNA replication  (cytoplasm)
   Genes: unknown genes and AYS06_RS03780 and unknown genes and (AYS06_RS04820 or WP_001151031.1) and unknown genes and AYS06_RS04900 and unknown gene and AYS06_RS07290 and (WP_000482489.1 or AYS06_RS07715) and (AYS06_RS06210 or AYS06_RS00725 or WP_000277576.1 or WP_000681515.1) and AYS06_RS04350 and unknown gene and (AYS06_RS03785 or WP_001181960.1) and unknown gene and AYS06_RS06565 and unknown gene and (AYS06_RS00205 or WP_000601593.1) and AYS06_RS02675

3. Protein biosynthesis
   -> Protein biosynthesis  (cytoplasm)
   Genes: AYS06_RS07430 and AYS06_RS03360 and AYS06_RS01700 and AYS06_RS01190 and AYS06_RS06690 and AYS06_RS00765 and AYS06_RS03735 and AYS06_RS03355 and AYS06_RS07465 and AYS06_RS07710 and AYS06_RS07335 and AYS06_RS06100 and unknown genes and AYS06_RS04045 and AYS06_RS07425 and AYS06_RS04580 and AYS06_RS03625 and AYS06_RS00510 and AYS06_RS03145 and AYS06_RS07370 and AYS06_RS03405 and AYS06_RS03125 and AYS06_RS03380 and AYS06_RS00540 and AYS06_RS05720 and (WP_025445401.1 or AYS06_RS04950) and AYS06_RS07460 and AYS06_RS06500 and AYS06_RS05185 and AYS06_RS08005 and AYS06_RS07345 and AYS06_RS06150 and AYS06_RS07395 and AYS06_RS07380 and AYS06_RS05465 and AYS06_RS03335 and AYS06_RS07400 and AYS06_RS00750 and AYS06_RS02235 and AYS06_RS07805 and AYS06_RS04095 and AYS06_RS07455 and AYS06_RS07355 and AYS06_RS00545 and AYS06_RS07385 and AYS06_RS02460 and AYS06_RS07365 and AYS06_RS07410 and AYS06_RS03375 and AYS06_RS06165 and AYS06_RS02595 and AYS06_RS08040 and AYS06_RS07475 and AYS06_RS03155 and AYS06_RS07340 and AYS06_RS04360 and AYS06_RS07375 and AYS06_RS02520 and AYS06_RS00760 and AYS06_RS07670 and AYS06_RS01810 and AYS06_RS03370 and AYS06_RS07360 and unknown gene and AYS06_RS07350 and AYS06_RS01030 and AYS06_RS07390 and AYS06_RS07450 and AYS06_RS07420 and AYS06_RS01705 and AYS06_RS07415 and (WP_001223527.1 or AYS06_RS03095) and AYS06_RS07720 and AYS06_RS03840 and AYS06_RS07405 and AYS06_RS02600

4. RNA transcription
   -> RNA transcription  (cytoplasm)
   Genes: unknown gene and AYS06_RS03130 and AYS06_RS06865 and unknown genes and (WP_001112501.1 or AYS06_RS06505) and AYS06_RS03365 and (AYS06_RS00565 or WP_000725874.1) and AYS06_RS07470 and AYS06_RS03365 and (AYS06_RS04600 or WP_001898746.1) and AYS06_RS04480

Boundary reactions, cytoplasm, leaves the system: 4-Hydroxy-benzyl alcohol; 5-deoxyribose; 5-Methylthio-D-ribose; S-Adenosyl-4-methylthio-2-oxobutanoate; Sodium; Biotin; 5-Deoxyadenosine; L-homocysteine; KDO(2)-lipid IV(A) with laurate.

Boundary reactions, cytoplasm, both ways: 4,5-dihydroxy-2,3-pentanedione; Produced biomass; Sulfur.

Boundary reactions, extracellular, both ways: 7-Aminoclonazepam; chenodeoxycholate; Acetate; Acetoacetate; Adenine; Adenosylcobalamin; 2-Oxoglutarate; L-alanine; L-alanyl-L-aspartate; L-alanyl-L-glutamine; L-alanyl-L-glutamate; L-alanylglycine; L-alanyl-L-histidine; L-alanyl-L-leucine; L-alanyl-L-threonine; 7-Amino Nitrozepam; L-arginine; L-asparagine; L-aspartate; Biotin; Butyrate; benzoate; Benzamide; calcium(2+); L-cysteinylglycine; Chloramphenicol; Cholate; Chloride; Carbon dioxide; Co2+; Cu2+; L-cysteine; Clonazepam; deoxycholic acid; glycochenodeoxycholate; Fe3+; Folate; Fumarate; D-Galactose; glycocholate; D-glucose; D-gluconate; L-glutamine; L-glutamate; Glycine; Glycyl-L-asparagine; Glycyl-L-aspartate; glycine betaine; Glycerol; Gly-Cys; Glycyl-L-glutamine; Glycyl-L-glutamate; Glycylleucine; Glycyl-L-methionine; Glycylphenylalanine; Glycylproline; Glycyl-L-tyrosine; proton; Water; Hydrogen sulfide; L-histidine; Hypoxanthine; L-isoleucine; potassium; L-lactate; L-leucine; L-lysine; L-malate; D-Methionine; L-methionine; L-methionyl-L-alanine; L-methionine-R-sulfoxide; L-Methionine Sulfoxide; magnesium; Mn2+; Menaquinone 8; Sodium; Nicotinamide; Nitrosochloramphenicol; Ammonium; nickel; Nitrite; Nitrazepam, Benzalin, Neozepam; O2; L-phenylalanine; Protoheme; hydrogenphosphate; Pimelate; (R)-Pantothenate; Diphosphate; L-proline; Putrescine; Pyridoxine; Pyruvate; Riboflavin; L-serine; sulfate; Spermidine; Succinate; Taurine; taurocholate; taurochenodeoxycholate; Taurodeoxycholic acid; Thiamin; Thymidine; Urea; L-valine; Zinc.